One subsystem of iCN718 strain model 405416.6, a genome-scale metabolic model of Acinetobacter baumannii strain 405416.6: 3 reactions.

1. L asparagine reversible transport via proton symport
   L-Asparagine [extracellular space] + H+ [extracellular space] → L-Asparagine [cytosol] + H+ [cytosol]

2. L-asparagine transport via ABC system
   L-Asparagine [extracellular space] + ATP C10H12N5O13P3 [cytosol] + H2O [cytosol] → ADP C10H12N5O10P2 [cytosol] + L-Asparagine [cytosol] + H+ [cytosol] + Phosphate [cytosol]

3. L-asparagine transport in via sodium symport
   L-Asparagine [extracellular space] + Sodium [extracellular space] → L-Asparagine [cytosol] + Sodium [cytosol]

Subsystem: ASN transport